2014_09_10_model (marichards/methanococcus): Terpenoid backbone biosynthesis
Organism: an organism or community that the file does not name
10 reactions and 5 genes.
The model file names no subsystems; reactions are grouped by the subsystem or pathway that their identifiers have in BiGG, VMH, KEGG or MetaCyc, so a group may be only a fragment of its pathway.

- 3 PPi + all-trans-Hexaprenyl_diphosphate => 3 Isopentenyldiphosphate + Farnesyldiphosphate in the cytosol. Hexaprenyl-pyrophosphate-synthase (EC 2.5.1.83), no gene assigned.
- Isopentenyldiphosphate + Farnesyldiphosphate => PPi + Geranylgeranyl_diphosphate in the cytosol. trans,trans-Farnesyl-diphosphate:isopentenyl-diphosphate (EC 2.5.1.29), encoded by mmp0045.
- Isopentenyldiphosphate + Geranyldiphosphate <=> PPi + Farnesyldiphosphate in the cytosol. Geranyl-diphosphate:isopentenyl-diphosphate geranyltrans-transferase (EC 2.5.1.10), encoded by mmp0045 and mmp0045 and mmp0045.
- 7 Isopentenyldiphosphate + trans_trans_cis-Geranylgeranyl_diphosphate => 7 PPi + Bactoprenyl_diphosphate in the cytosol. di-trans,poly-cis-Decaprenyl-diphosphate:isopentenyl-diphosphate (EC 2.5.1.31), encoded by mmp1345.
- Isopentenyldiphosphate <=> DMAPP in the cytosol. Isopentenyl-diphosphate delta3-delta2-isomerase (EC 5.3.3.2), encoded by mmp0043.
- Isopentenyldiphosphate + DMAPP <=> PPi + Geranyldiphosphate in the cytosol. Dimethylallyl-diphosphate:isopentenyl-diphosphate (EC 2.5.1.1), encoded by mmp0045 and mmp0045 and mmp0045.
- 2 H + 2 NADPH + HMG-CoA => CoA + 2 NADP + Mevalonic_acid in the cytosol. (R)-Mevalonate:NADP+ oxidoreductase (CoA acylating) (EC 1.1.1.34), encoded by mmp0087.
- ATP + Mevalonic_acid <=> ADP + 5-phosphomevalonate in the cytosol. ATP:(R)-mevalonate 5-phosphotransferase (EC 2.7.1.36), encoded by mmp1335.
- ATP + 5-phosphomevalonate => ADP + 5-diphosphomevalonate in the cytosol. ATP:(R)-5-phosphomevalonate phosphotransferase (EC 2.7.4.2), encoded by mmp1335.
- ATP + 5-diphosphomevalonate => CO2 + Phosphate + ADP + Isopentenyldiphosphate in the cytosol. ATP:(R)-5-diphosphomevalonate carboxy-lyase (dehydrating) (EC 4.1.1.33), no gene assigned.